One subsystem of GCF_009696405.1 (pascalaldo/bigg_models_data), a genome-scale metabolic model of an organism or community that the file does not name: 5 reactions.
The model file names no subsystems; reactions are grouped by the subsystem or pathway that their identifiers have in BiGG, VMH, KEGG or MetaCyc, so a group may be only a fragment of its pathway.

- 2,3-Dihydroxybenzoate [cytosol] + H+ [cytosol] → 2,3-dihydroxybenzoate [extracellular space]. DH23t, no gene assigned.
Boundary reactions, cytosol, both ways: Biotin.
Boundary reactions, extracellular space, leaves the system: Hydroxylamine.
Boundary reactions, extracellular space, both ways: Thiamin; Trimethylamine.

Subsystem: Transport of unknown mechanism